A KEGG organism pathway
Organism: Tistrella mobilis (Prokaryotes > Bacteria > Alphaproteobacteria > Tistrella)
The steps and any description are KEGG's general ones. This genome's genes are matched to them by orthology.

Reaction sequence 1 (genes listed for only part of it):
(1) Catechol => cis,cis-Muconate. Reaction R00817. No gene is listed for this step.
(2) cis,cis-Muconate <=> (S)-5-Oxo-2,5-dihydrofuran-2-acetate (R06989, EC 5.5.1.1). Catalysed by muconate cycloisomerase: TMO_b0059.
(3) (S)-5-Oxo-2,5-dihydrofuran-2-acetate => 2-Oxo-2,3-dihydrofuran-5-acetate. Reaction R06990. No gene is listed for this step.
(4) 2-Oxo-2,3-dihydrofuran-5-acetate => 3-Oxoadipate. 2-Oxo-2,3-dihydrofuran-5-acetate + H2O <=> 3-Oxoadipate (R02991, EC 3.1.1.24). Catalysed by 3-oxoadipate enol-lactonase: pcaD (TMO_2870).

Further reactions:
  2-Hydroxymuconate semialdehyde => 2-Hydroxymuconate. 2-Hydroxymuconate semialdehyde + NAD+ + H2O <=> 2-Hydroxymuconate + NADH + H+ (R02762, EC 1.2.1.85). Catalysed by aminomuconate-semialdehyde/2-hydroxymuconate-6-semialdehyde dehydrogenase: dmpC (TMO_b0431).
  2-Hydroxymuconate <=> gamma-Oxalocrotonate (R03966, EC 5.3.2.6). Catalysed by 4-oxalocrotonate tautomerase: TMO_c0276.
  2-Hydroxy-2,4-pentadienoate => 4-Hydroxy-2-oxopentanoate. 2-Hydroxy-2,4-pentadienoate + H2O <=> 4-Hydroxy-2-oxopentanoate (R02601, EC 4.2.1.80). Catalysed by 2-keto-4-pentenoate hydratase: todJ (TMO_b0121).
  4-Hydroxy-2-oxopentanoate => Pyruvate + Acetaldehyde. Acetaldehyde + Pyruvate <=> 4-Hydroxy-2-oxopentanoate (R00750, EC 4.1.3.39). Catalysed by 4-hydroxy 2-oxovalerate aldolase: mhpE (TMO_3169), TMO_b0123.
  Acetaldehyde => Acetyl-CoA. Acetaldehyde + CoA + NAD+ <=> Acetyl-CoA + NADH + H+ (R00228, EC 1.2.1.10). Catalysed by acetaldehyde dehydrogenase: TMO_b0122.
  2-Hydroxy-5-methyl-cis,cis-muconic semialdehyde => 2-Hydroxy-5-methyl-cis,cis-muconate. 2-Hydroxy-5-methyl-cis,cis-muconic semialdehyde + NAD+ + H2O <=> 2-Hydroxy-5-methyl-cis,cis-muconate + NADH + H+ (R05353, EC 1.2.1.85). Catalysed by aminomuconate-semialdehyde/2-hydroxymuconate-6-semialdehyde dehydrogenase: dmpC.
  2-Hydroxy-5-methyl-cis,cis-muconate <=> 2-Oxo-5-methyl-cis-muconate (R05389, EC 5.3.2.6). Catalysed by 4-oxalocrotonate tautomerase: TMO_c0276.
  trans-Cinnamate => cis-3-(3-Carboxyethenyl)-3,5-cyclohexadiene-1,2-diol. trans-Cinnamate + Oxygen + NADH + H+ <=> cis-3-(3-Carboxyethenyl)-3,5-cyclohexadiene-1,2-diol + NAD+ (R06783, EC 1.14.12.19). Catalysed by 3-phenylpropionate/trans-cinnamate dioxygenase ferredoxin reductase component: thcD (TMO_a0555), thcD (TMO_b0125), thcD (TMO_c0277); 3-phenylpropionate/trans-cinnamate dioxygenase ferredoxin component: bedB (TMO_b0116).
  Naphthalene => cis-1,2-Dihydronaphthalene-1,2-diol. Naphthalene + Oxygen + NADH + H+ <=> cis-1,2-Dihydronaphthalene-1,2-diol + NAD+ (R02968, EC 1.14.12.12). Catalysed by naphthalene 1,2-dioxygenase ferredoxin component: doxA (TMO_a0552).
  2,3-Dihydroxy-p-cumate => 2-Hydroxy-3-carboxy-6-oxo-7-methylocta-2,4-dienoate. 2,3-Dihydroxy-p-cumate + Oxygen <=> 2-Hydroxy-3-carboxy-6-oxo-7-methylocta-2,4-dienoate (R05248, EC 1.13.11.-). Catalysed by 2,3-dihydroxy-p-cumate/2,3-dihydroxybenzoate 3,4-dioxygenase: TMO_b0428, bphC (TMO_b0429).
  2-Hydroxy-3-carboxy-6-oxo-7-methylocta-2,4-dienoate => 2-Hydroxy-6-oxo-7-methylocta-2,4-dienoate. 2-Hydroxy-3-carboxy-6-oxo-7-methylocta-2,4-dienoate <=> 2-Hydroxy-6-oxo-7-methylocta-2,4-dienoate + CO2 (R05377, EC 4.1.1.-). Catalysed by HCOMODA/2-hydroxy-3-carboxy-muconic semialdehyde decarboxylase: TMO_b0430.
  3-Methyl-cis,cis-hexadienedioate <=> 3-Methylmuconolactone (R09229, EC 5.5.1.1). Catalysed by muconate cycloisomerase: TMO_b0059.
  3,4-Dihydroxybenzoate => 3-Carboxy-cis,cis-muconate. 3,4-Dihydroxybenzoate + Oxygen <=> 3-Carboxy-cis,cis-muconate (R01631, EC 1.13.11.3). Catalysed by protocatechuate 3,4-dioxygenase, alpha subunit: pcaG (TMO_2433); protocatechuate 3,4-dioxygenase, beta subunit: pcaH (TMO_2434).
  3-Carboxy-cis,cis-muconate => 2-Carboxy-2,5-dihydro-5-oxofuran-2-acetate. 2-Carboxy-2,5-dihydro-5-oxofuran-2-acetate <=> 3-Carboxy-cis,cis-muconate (R03307, EC 5.5.1.2). Catalysed by 3-carboxy-cis,cis-muconate cycloisomerase: TMO_2432.
  2-Carboxy-2,5-dihydro-5-oxofuran-2-acetate => 2-Oxo-2,3-dihydrofuran-5-acetate. 2-Carboxy-2,5-dihydro-5-oxofuran-2-acetate <=> 2-Oxo-2,3-dihydrofuran-5-acetate + CO2 (R03470, EC 4.1.1.44). Catalysed by 4-carboxymuconolactone decarboxylase: pcaC (TMO_2435).
  4-Hydroxybenzoate => 3,4-Dihydroxybenzoate. 4-Hydroxybenzoate + Oxygen + NADPH + H+ <=> 3,4-Dihydroxybenzoate + NADP+ + H2O (R01298, EC 1.14.13.2). Catalysed by p-hydroxybenzoate 3-monooxygenase: pobA (TMO_2431).
  Phenol => 4-Hydroxybenzoate. 4-Hydroxybenzoate <=> Phenol + CO2 (R01238, EC 4.1.1.61). Catalysed by flavin prenyltransferase: ubiX (TMO_0843).
  epsilon-Caprolactone => 6-Hydroxyhexanoic acid. epsilon-Caprolactone + H2O <=> 6-Hydroxyhexanoic acid (R03751, EC 3.1.1.17). Catalysed by gluconolactonase: TMO_1906, TMO_2465.
  Ethylbenzene => cis-1,2-Dihydro-3-ethylcatechol. Ethylbenzene + Oxygen + NADH + H+ <=> cis-1,2-Dihydro-3-ethylcatechol + NAD+ (R05440, EC 1.14.12.-). Catalysed by ethylbenzene dioxygenase subunit alpha: hcaE (TMO_b0117); ethylbenzene dioxygenase subunit beta: TMO_b0118.
  Phenylpropanoate => cis-3-(Carboxy-ethyl)-3,5-cyclo-hexadiene-1,2-diol. Phenylpropanoate + Oxygen + NADH + H+ <=> cis-3-(Carboxy-ethyl)-3,5-cyclo-hexadiene-1,2-diol + NAD+ (R06782, EC 1.14.12.19). Catalysed by 3-phenylpropionate/trans-cinnamate dioxygenase ferredoxin reductase component: thcD; 3-phenylpropionate/trans-cinnamate dioxygenase ferredoxin component: bedB.
  1-Methylnaphthalene => cis-1,2-Dihydroxy-1,2-dihydro-8-methylnaphthalene. 1-Methylnaphthalene + Oxygen + NADH + H+ <=> cis-1,2-Dihydroxy-1,2-dihydro-8-methylnaphthalene + NAD+ (R06909, EC 1.14.12.12). Catalysed by naphthalene 1,2-dioxygenase ferredoxin component: doxA.
  1-Hydroxymethylnaphthalene => 1-Naphthaldehyde. 1-Hydroxymethylnaphthalene + NAD+ <=> 1-Naphthaldehyde + NADH + H+ (R06917, EC 1.1.1.1). Catalysed by S-(hydroxymethyl)glutathione dehydrogenase / alcohol dehydrogenase: TMO_3459; alcohol dehydrogenase, propanol-preferring: adhA (TMO_1503), adhA (TMO_2931), adhA (TMO_a0244), TMO_b0416.
  (2-Naphthyl)methanol => 2-Naphthaldehyde. (2-Naphthyl)methanol + NAD+ <=> 2-Naphthaldehyde + NADH + H+ (R06927, EC 1.1.1.1). Catalysed by S-(hydroxymethyl)glutathione dehydrogenase / alcohol dehydrogenase: TMO_3459; alcohol dehydrogenase, propanol-preferring: adhA, TMO_b0416.
  Nitrobenzene => Catechol. Nitrobenzene + Oxygen + NADH + H+ <=> Catechol + Nitrite + NAD+ (R07706, EC 1.14.12.23). Catalysed by naphthalene 1,2-dioxygenase ferredoxin component: doxA.
  2,4-Dinitrotoluene => 4-Methyl-5-nitrocatechol. 2,4-Dinitrotoluene + NADH + Oxygen + H+ <=> 4-Methyl-5-nitrocatechol + NAD+ + Nitrite (R09233, EC 1.14.12.24). Catalysed by naphthalene 1,2-dioxygenase ferredoxin component: doxA.

The pathway described above: Degradation of aromatic compounds - Tistrella mobilis
KEGG pathway tmo01220
Class: Pathway map

Microorganisms are known to be capable of degrading diverse chemical substances including man-made chemicals in the environment that are mostly aromatic compounds. This diagram illustrates combination patterns of reaction modules for biodegradation of aromatic compounds, consisting of three main types of ring dihydroxylation modules, followed by meta- or ortho-cleavage modules, together with an optional preprocessing module for converting methyl group to carboxyl group on the aromatic ring.
